One subsystem of Mada85 (Talon-Jost/SynCom), a genome-scale metabolic model of an organism or community that the file does not name: 96 reactions and 18 genes (part 2 of 2).

reaction | equation | compartment | EC | gene rule | PMID
Tetradecanoyl-[acyl-carrier protein]:malonyl-[acyl-carrier-protein] C-acyltransferase (decarboxylating) | H+ + Myristoyl-ACP + Malonyl-acyl-carrierprotein- => CO2 + 3-oxohexadecanoyl-acp + ACP | cytosol | 2.3.1.86 | gnl_DSMZ_unitig_0_quiver_consensus_1211454_1209952 or gnl_DSMZ_unitig_0_quiver_consensus_1603439_1601883 or gnl_DSMZ_unitig_0_quiver_consensus_1950703_1951665 or gnl_DSMZ_unitig_0_quiver_consensus_1952090_1953304 or gnl_DSMZ_unitig_0_quiver_consensus_230616_232151 or gnl_DSMZ_unitig_0_quiver_consensus_2468407_2469864 or gnl_DSMZ_unitig_0_quiver_consensus_3286444_3284924 or gnl_DSMZ_unitig_0_quiver_consensus_3290006_3288423 or gnl_DSMZ_unitig_0_quiver_consensus_516676_518130 or gnl_DSMZ_unitig_0_quiver_consensus_912853_911351 | -
(3R)-3-Hydroxypalmitoyl-[acyl-carrier-protein]:NADP+ oxidoreductase | NADP + R-3-hydroxypalmitoyl-acyl-carrierprotein- <=> H+ + NADPH + 3-oxohexadecanoyl-acp | cytosol | 2.3.1.86 | gnl_DSMZ_unitig_0_quiver_consensus_1211454_1209952 or gnl_DSMZ_unitig_0_quiver_consensus_1603439_1601883 or gnl_DSMZ_unitig_0_quiver_consensus_230616_232151 or gnl_DSMZ_unitig_0_quiver_consensus_2468407_2469864 or gnl_DSMZ_unitig_0_quiver_consensus_3286444_3284924 or gnl_DSMZ_unitig_0_quiver_consensus_3290006_3288423 or gnl_DSMZ_unitig_0_quiver_consensus_511825_511067 or gnl_DSMZ_unitig_0_quiver_consensus_516676_518130 or gnl_DSMZ_unitig_0_quiver_consensus_912853_911351 | -
fatty-acyl-ACP hydrolase | H2O + Myristoyl-ACP => H+ + ACP + Myristic acid | cytosol | 3.1.2.14 | - | -
acyl-coenzyme A ligase | ATP + CoA + Myristic acid => PPi + H+ + AMP + Myristoyl-CoA | cytosol | 6.2.1.2, 6.2.1.3 | gnl_DSMZ_unitig_0_quiver_consensus_1211454_1209952 or gnl_DSMZ_unitig_0_quiver_consensus_3286483_3284906 or gnl_DSMZ_unitig_0_quiver_consensus_3289985_3288405 or gnl_DSMZ_unitig_0_quiver_consensus_516706_518142 or gnl_DSMZ_unitig_0_quiver_consensus_912892_911357 | -
(3R)-3-Hydroxybutanoyl-[acyl-carrier protein]:NADP+ oxidoreductase | NADP + (R)-3-Hydroxybutanoyl-[acyl-carrier protein] <=> H+ + NADPH + Acetoacetyl-ACP | cytosol | 2.3.1.86 | gnl_DSMZ_unitig_0_quiver_consensus_1211454_1209952 or gnl_DSMZ_unitig_0_quiver_consensus_1603439_1601883 or gnl_DSMZ_unitig_0_quiver_consensus_230616_232151 or gnl_DSMZ_unitig_0_quiver_consensus_2468407_2469864 or gnl_DSMZ_unitig_0_quiver_consensus_3286444_3284924 or gnl_DSMZ_unitig_0_quiver_consensus_3290006_3288423 or gnl_DSMZ_unitig_0_quiver_consensus_511825_511067 or gnl_DSMZ_unitig_0_quiver_consensus_516676_518130 or gnl_DSMZ_unitig_0_quiver_consensus_912853_911351 | -
acyl-[acyl-carrier-protein]:NAD+ oxidoreductase | H+ + NADH + trans-2,3-Dehydroacyl-[acyl-carrier protein] => NAD + Acyl-[acyl-carrier protein] | cytosol | 1.3.1.9 | gnl_DSMZ_unitig_0_quiver_consensus_1694749_1694015 | -
(3R)-3-Hydroxypalmitoyl-[acyl-carrier protein] hydro-lyase | R-3-hydroxypalmitoyl-acyl-carrierprotein- <=> H2O + 2-Hexadecenoyl-[acyl-carrier protein] | cytosol | 4.2.1.59, 4.2.1.58, 4.2.1.60, 4.2.1.61 | - | -
rxn07579 | H+ + NADH + (2E)-Octadecenoyl-[acp] => NAD + Stearoyl-[acyl-carrier protein] | cytosol | 1.3.1.9 | gnl_DSMZ_unitig_0_quiver_consensus_1694749_1694015 | -
RXN-9548 | H2O + Stearoyl-[acyl-carrier protein] => H+ + ACP + ocdca | cytosol | 3.1.2.14 | - | -
acyl-coenzyme A ligase | ATP + CoA + ocdca => PPi + H+ + AMP + strcoa | cytosol | 6.2.1.2, 6.2.1.3 | gnl_DSMZ_unitig_0_quiver_consensus_1211454_1209952 or gnl_DSMZ_unitig_0_quiver_consensus_3286483_3284906 or gnl_DSMZ_unitig_0_quiver_consensus_3289985_3288405 or gnl_DSMZ_unitig_0_quiver_consensus_516706_518142 or gnl_DSMZ_unitig_0_quiver_consensus_912892_911357 | -
3-oxoacyl-[acyl-carrier-protein] synthase (n-C12:1) | H+ + Malonyl-acyl-carrierprotein- + cis-dec-3-enoyl-[acyl-carrier protein] => CO2 + ACP + 3-oxo-cis-dodec-5-enoyl-[acyl-carrier protein] | cytosol | 2.3.1.179, 2.3.1.41 | gnl_DSMZ_unitig_0_quiver_consensus_1952090_1953304 | -
3-oxoacyl-[acyl-carrier-protein] reductase (n-C12:1) | H+ + NADPH + 3-oxo-cis-dodec-5-enoyl-[acyl-carrier protein] <=> NADP + (R)-3-hydroxy-cis-dodec-5-enoyl-[acyl-carrier protein] | cytosol | 1.1.1.100 | gnl_DSMZ_unitig_0_quiver_consensus_511825_511067 | -
3-hydroxyacyl-[acyl-carrier-protein] dehydratase (n-C12:1) | (R)-3-hydroxy-cis-dodec-5-enoyl-[acyl-carrier protein] => H2O + trans-3-cis-5-dodecenoyl-[acyl-carrier protein] | cytosol | 4.2.1.59, 4.2.1.58, 4.2.1.60, 4.2.1.61 | - | -
enoyl-[acyl-carrier-protein] reductase (NADH) (n-C12:1) | H+ + NADH + trans-3-cis-5-dodecenoyl-[acyl-carrier protein] <=> NAD + cis-dodec-5-enoyl-[acyl-carrier protein] | cytosol | 1.3.1.9 | gnl_DSMZ_unitig_0_quiver_consensus_1694749_1694015 | -
3-oxoacyl-[acyl-carrier-protein] synthase (n-C14:1) | H+ + Malonyl-acyl-carrierprotein- + cis-dodec-5-enoyl-[acyl-carrier protein] => CO2 + ACP + 3-oxo-cis-myristol-7-eoyl-[acyl-carrier protein] | cytosol | 2.3.1.179, 2.3.1.41 | gnl_DSMZ_unitig_0_quiver_consensus_1952090_1953304 | -
3-oxoacyl-[acyl-carrier-protein] reductase (n-C14:1) | H+ + NADPH + 3-oxo-cis-myristol-7-eoyl-[acyl-carrier protein] <=> NADP + (R)-3-hydroxy-cis-myristol-7-eoyl-[acyl-carrier protein] | cytosol | 1.1.1.100 | gnl_DSMZ_unitig_0_quiver_consensus_511825_511067 | -
3-hydroxyacyl-[acyl-carrier-protein] dehydratase (n-C14:1) | (R)-3-hydroxy-cis-myristol-7-eoyl-[acyl-carrier protein] => H2O + trans-3-cis-7-myristoleoyl-[acyl-carrier protein] | cytosol | 4.2.1.59, 4.2.1.58, 4.2.1.60, 4.2.1.61 | - | -
enoyl-[acyl-carrier-protein] reductase (NADH) (n-C14:1) | H+ + NADH + trans-3-cis-7-myristoleoyl-[acyl-carrier protein] <=> NAD + Tetradecenoyl-ACP | cytosol | 1.3.1.9 | gnl_DSMZ_unitig_0_quiver_consensus_1694749_1694015 | -
3-oxoacyl-[acyl-carrier-protein] synthase (n-C16:1) | H+ + Malonyl-acyl-carrierprotein- + Tetradecenoyl-ACP => CO2 + ACP + 3-oxo-cis-palm-9-eoyl-[acyl-carrier protein] | cytosol | 2.3.1.179, 2.3.1.41 | gnl_DSMZ_unitig_0_quiver_consensus_1952090_1953304 | -
3-oxoacyl-[acyl-carrier-protein] reductase (n-C16:1) | H+ + NADPH + 3-oxo-cis-palm-9-eoyl-[acyl-carrier protein] <=> NADP + (R)-3-hydroxy-cis-palm-9-eoyl-[acyl-carrier protein] | cytosol | 1.1.1.100 | gnl_DSMZ_unitig_0_quiver_consensus_511825_511067 | -
3-hydroxyacyl-[acyl-carrier-protein] dehydratase (n-C16:1) | (R)-3-hydroxy-cis-palm-9-eoyl-[acyl-carrier protein] => H2O + trans-3-cis-9-palmitoleoyl-[acyl-carrier protein] | cytosol | 4.2.1.59, 4.2.1.58, 4.2.1.60, 4.2.1.61 | - | -
enoyl-[acyl-carrier-protein] reductase (NADH) (n-C16:1) | H+ + NADH + trans-3-cis-9-palmitoleoyl-[acyl-carrier protein] <=> NAD + Hexadecenoyl-ACP | cytosol | 1.3.1.9 | gnl_DSMZ_unitig_0_quiver_consensus_1694749_1694015 | -
3-oxoacyl-[acyl-carrier-protein] synthase (n-C18:1) | H+ + Malonyl-acyl-carrierprotein- + Hexadecenoyl-ACP => CO2 + ACP + 3-oxo-cis-vacc-11-enoyl-[acyl-carrier protein] | cytosol | 2.3.1.179, 2.3.1.41 | gnl_DSMZ_unitig_0_quiver_consensus_1952090_1953304 | -
3-oxoacyl-[acyl-carrier-protein] reductase (n-C18:1) | H+ + NADPH + 3-oxo-cis-vacc-11-enoyl-[acyl-carrier protein] <=> NADP + (R)-3-hydroxy-cis-vacc-11-enoyl-[acyl-carrier protein] | cytosol | 1.1.1.100 | gnl_DSMZ_unitig_0_quiver_consensus_511825_511067 | -
3-hydroxyacyl-[acyl-carrier-protein] dehydratase (n-C18:1) | (R)-3-hydroxy-cis-vacc-11-enoyl-[acyl-carrier protein] => H2O + trans-3-cis-11-vacceoyl-[acyl-carrier protein] | cytosol | 4.2.1.59, 4.2.1.58, 4.2.1.60, 4.2.1.61 | - | -
enoyl-[acyl-carrier-protein] reductase (NADH) (n-C18:1) | H+ + NADH + trans-3-cis-11-vacceoyl-[acyl-carrier protein] <=> NAD + Octadecenoyl-ACP | cytosol | 1.3.1.9 | gnl_DSMZ_unitig_0_quiver_consensus_1694749_1694015 | -
fatty-acid-CoA ligase (decanoate transport via vectoral Co-A coupling) | ATP [cytosol] + CoA [cytosol] + H+ [extracellular space] + Decanoate [extracellular space] => PPi [cytosol] + 2 H+ [cytosol] + AMP [cytosol] + Decanoyl-CoA [cytosol] | several | 6.2.1.2, 6.2.1.3 | gnl_DSMZ_unitig_0_quiver_consensus_1211454_1209952 or gnl_DSMZ_unitig_0_quiver_consensus_3286483_3284906 or gnl_DSMZ_unitig_0_quiver_consensus_3289985_3288405 or gnl_DSMZ_unitig_0_quiver_consensus_516706_518142 or gnl_DSMZ_unitig_0_quiver_consensus_912892_911357 | -
fatty-acid-CoA ligase (dodecanoate transport via vectoral Co-A coupling) | ATP [cytosol] + CoA [cytosol] + H+ [extracellular space] + ddca [extracellular space] => PPi [cytosol] + 2 H+ [cytosol] + AMP [cytosol] + Lauroyl-CoA [cytosol] | several | 6.2.1.2, 6.2.1.3 | gnl_DSMZ_unitig_0_quiver_consensus_1211454_1209952 or gnl_DSMZ_unitig_0_quiver_consensus_3286483_3284906 or gnl_DSMZ_unitig_0_quiver_consensus_3289985_3288405 or gnl_DSMZ_unitig_0_quiver_consensus_516706_518142 or gnl_DSMZ_unitig_0_quiver_consensus_912892_911357 | -
fatty-acid-CoA ligase (tetradecanoate transport via vectoral Co-A coupling) | ATP [cytosol] + CoA [cytosol] + H+ [extracellular space] + Myristic acid [extracellular space] => PPi [cytosol] + 2 H+ [cytosol] + AMP [cytosol] + Myristoyl-CoA [cytosol] | several | 6.2.1.2, 6.2.1.3 | gnl_DSMZ_unitig_0_quiver_consensus_1211454_1209952 or gnl_DSMZ_unitig_0_quiver_consensus_3286483_3284906 or gnl_DSMZ_unitig_0_quiver_consensus_3289985_3288405 or gnl_DSMZ_unitig_0_quiver_consensus_516706_518142 or gnl_DSMZ_unitig_0_quiver_consensus_912892_911357 | -
fatty-acid-CoA ligase (tetradecenoate transport via vectoral Co-A coupling) | ATP [cytosol] + CoA [cytosol] + H+ [extracellular space] + tetradecenoate [extracellular space] => PPi [cytosol] + H+ [cytosol] + AMP [cytosol] + Tetradecenoyl-CoA [cytosol] | several | 6.2.1.2, 6.2.1.3 | gnl_DSMZ_unitig_0_quiver_consensus_1211454_1209952 or gnl_DSMZ_unitig_0_quiver_consensus_3286483_3284906 or gnl_DSMZ_unitig_0_quiver_consensus_3289985_3288405 or gnl_DSMZ_unitig_0_quiver_consensus_516706_518142 or gnl_DSMZ_unitig_0_quiver_consensus_912892_911357 | -
fatty-acid-CoA ligase (hexadecanoate transport via vectoral Co-A coupling) | ATP [cytosol] + CoA [cytosol] + H+ [extracellular space] + Palmitate [extracellular space] => PPi [cytosol] + 2 H+ [cytosol] + AMP [cytosol] + Palmitoyl-CoA [cytosol] | several | 6.2.1.2, 6.2.1.3 | gnl_DSMZ_unitig_0_quiver_consensus_1211454_1209952 or gnl_DSMZ_unitig_0_quiver_consensus_3286483_3284906 or gnl_DSMZ_unitig_0_quiver_consensus_3289985_3288405 or gnl_DSMZ_unitig_0_quiver_consensus_516706_518142 or gnl_DSMZ_unitig_0_quiver_consensus_912892_911357 | -
fatty-acid-CoA ligase (hexadecenoate transport via vectoral Co-A coupling) | ATP [cytosol] + CoA [cytosol] + H+ [extracellular space] + hexadecenoate [extracellular space] => PPi [cytosol] + H+ [cytosol] + AMP [cytosol] + Hexadecenoyl-CoA [cytosol] | several | 6.2.1.2, 6.2.1.3 | gnl_DSMZ_unitig_0_quiver_consensus_1211454_1209952 or gnl_DSMZ_unitig_0_quiver_consensus_3286483_3284906 or gnl_DSMZ_unitig_0_quiver_consensus_3289985_3288405 or gnl_DSMZ_unitig_0_quiver_consensus_516706_518142 or gnl_DSMZ_unitig_0_quiver_consensus_912892_911357 | -
fatty-acid-CoA ligase (octadecanoate transport via vectoral Co-A coupling) | ATP [cytosol] + CoA [cytosol] + H+ [extracellular space] + ocdca [extracellular space] => PPi [cytosol] + 2 H+ [cytosol] + AMP [cytosol] + strcoa [cytosol] | several | 6.2.1.2, 6.2.1.3 | gnl_DSMZ_unitig_0_quiver_consensus_1211454_1209952 or gnl_DSMZ_unitig_0_quiver_consensus_3286483_3284906 or gnl_DSMZ_unitig_0_quiver_consensus_3289985_3288405 or gnl_DSMZ_unitig_0_quiver_consensus_516706_518142 or gnl_DSMZ_unitig_0_quiver_consensus_912892_911357 | -
fatty-acid-CoA ligase (octadecenoate transport via vectoral Co-A coupling) | ATP [cytosol] + CoA [cytosol] + H+ [extracellular space] + octadecenoate [extracellular space] => PPi [cytosol] + H+ [cytosol] + AMP [cytosol] + Octadecenoyl-CoA [cytosol] | several | 6.2.1.2, 6.2.1.3 | gnl_DSMZ_unitig_0_quiver_consensus_1211454_1209952 or gnl_DSMZ_unitig_0_quiver_consensus_3286483_3284906 or gnl_DSMZ_unitig_0_quiver_consensus_3289985_3288405 or gnl_DSMZ_unitig_0_quiver_consensus_516706_518142 or gnl_DSMZ_unitig_0_quiver_consensus_912892_911357 | -
fatty-acid-CoA ligase (hexanoate transport via vectoral Co-A coupling) | ATP [cytosol] + CoA [cytosol] + H+ [extracellular space] + Hexanoate [extracellular space] => PPi [cytosol] + 2 H+ [cytosol] + AMP [cytosol] + Hexanoyl-CoA [cytosol] | several | 6.2.1.2, 6.2.1.3 | gnl_DSMZ_unitig_0_quiver_consensus_1211454_1209952 or gnl_DSMZ_unitig_0_quiver_consensus_3286483_3284906 or gnl_DSMZ_unitig_0_quiver_consensus_3289985_3288405 or gnl_DSMZ_unitig_0_quiver_consensus_516706_518142 or gnl_DSMZ_unitig_0_quiver_consensus_912892_911357 | -
fatty-acid-CoA ligase (octanoate transport via vectoral Co-A coupling) | ATP [cytosol] + CoA [cytosol] + H+ [extracellular space] + octanoate [extracellular space] => PPi [cytosol] + 2 H+ [cytosol] + AMP [cytosol] + Octanoyl-CoA [cytosol] | several | 6.2.1.2, 6.2.1.3 | gnl_DSMZ_unitig_0_quiver_consensus_1211454_1209952 or gnl_DSMZ_unitig_0_quiver_consensus_3286483_3284906 or gnl_DSMZ_unitig_0_quiver_consensus_3289985_3288405 or gnl_DSMZ_unitig_0_quiver_consensus_516706_518142 or gnl_DSMZ_unitig_0_quiver_consensus_912892_911357 | -
fatty-acid--CoA ligase (octadecynoate) | ATP + CoA + octadecynoate => PPi + AMP + Octadecynoyl-CoA | cytosol | 6.2.1.2, 6.2.1.3 | gnl_DSMZ_unitig_0_quiver_consensus_1211454_1209952 or gnl_DSMZ_unitig_0_quiver_consensus_3286483_3284906 or gnl_DSMZ_unitig_0_quiver_consensus_3289985_3288405 or gnl_DSMZ_unitig_0_quiver_consensus_516706_518142 or gnl_DSMZ_unitig_0_quiver_consensus_912892_911357 | -
fatty-acyl-ACP hydrolase | H2O + Octadecanoyl-ACP => H+ + ACP + ocdca | cytosol | 3.1.2.14 | - | -
fatty-acid--CoA ligase (Iso-C16:1) | ATP + CoA + Fatty acid (Iso-C16:1) <=> PPi + H+ + AMP + Iso-C16:1 CoA | cytosol | 6.2.1.2, 6.2.1.3 | gnl_DSMZ_unitig_0_quiver_consensus_1211454_1209952 or gnl_DSMZ_unitig_0_quiver_consensus_3286483_3284906 or gnl_DSMZ_unitig_0_quiver_consensus_3289985_3288405 or gnl_DSMZ_unitig_0_quiver_consensus_516706_518142 or gnl_DSMZ_unitig_0_quiver_consensus_912892_911357 | -
fatty-acid--CoA ligase (anteiso-C17:1) | ATP + CoA + Fatty acid (Anteiso-C17:1) <=> PPi + H+ + AMP + Anteiso-C17:1 CoA | cytosol | 6.2.1.2, 6.2.1.3 | gnl_DSMZ_unitig_0_quiver_consensus_1211454_1209952 or gnl_DSMZ_unitig_0_quiver_consensus_3286483_3284906 or gnl_DSMZ_unitig_0_quiver_consensus_3289985_3288405 or gnl_DSMZ_unitig_0_quiver_consensus_516706_518142 or gnl_DSMZ_unitig_0_quiver_consensus_912892_911357 | -
fatty-acid--CoA ligase (Iso-C17:1) | ATP + CoA + Fatty acid (Iso-C17:1) <=> PPi + H+ + AMP + Iso-C17:1 CoA | cytosol | 6.2.1.2, 6.2.1.3 | gnl_DSMZ_unitig_0_quiver_consensus_1211454_1209952 or gnl_DSMZ_unitig_0_quiver_consensus_3286483_3284906 or gnl_DSMZ_unitig_0_quiver_consensus_3289985_3288405 or gnl_DSMZ_unitig_0_quiver_consensus_516706_518142 or gnl_DSMZ_unitig_0_quiver_consensus_912892_911357 | -
fatty-acid--CoA ligase (Iso-C14:0) | ATP + CoA + fa1 => PPi + AMP + Iso-C14:0 CoA | cytosol | 6.2.1.2, 6.2.1.3 | gnl_DSMZ_unitig_0_quiver_consensus_1211454_1209952 or gnl_DSMZ_unitig_0_quiver_consensus_3286483_3284906 or gnl_DSMZ_unitig_0_quiver_consensus_3289985_3288405 or gnl_DSMZ_unitig_0_quiver_consensus_516706_518142 or gnl_DSMZ_unitig_0_quiver_consensus_912892_911357 | -
fatty-acid--CoA ligase (anteiso-C15:0) | ATP + CoA + fa4 => PPi + AMP + Anteiso-C15:0 CoA | cytosol | 6.2.1.2, 6.2.1.3 | gnl_DSMZ_unitig_0_quiver_consensus_1211454_1209952 or gnl_DSMZ_unitig_0_quiver_consensus_3286483_3284906 or gnl_DSMZ_unitig_0_quiver_consensus_3289985_3288405 or gnl_DSMZ_unitig_0_quiver_consensus_516706_518142 or gnl_DSMZ_unitig_0_quiver_consensus_912892_911357 | -
fatty-acid--CoA ligase (Iso-C15:0) | ATP + CoA + fa3 => PPi + AMP + Iso-C15:0 CoA | cytosol | 6.2.1.2, 6.2.1.3 | gnl_DSMZ_unitig_0_quiver_consensus_1211454_1209952 or gnl_DSMZ_unitig_0_quiver_consensus_3286483_3284906 or gnl_DSMZ_unitig_0_quiver_consensus_3289985_3288405 or gnl_DSMZ_unitig_0_quiver_consensus_516706_518142 or gnl_DSMZ_unitig_0_quiver_consensus_912892_911357 | -
fatty-acid--CoA ligase (Iso-C16:0) | ATP + CoA + fa6 => PPi + AMP + Iso-C16:0 CoA | cytosol | 6.2.1.2, 6.2.1.3 | gnl_DSMZ_unitig_0_quiver_consensus_1211454_1209952 or gnl_DSMZ_unitig_0_quiver_consensus_3286483_3284906 or gnl_DSMZ_unitig_0_quiver_consensus_3289985_3288405 or gnl_DSMZ_unitig_0_quiver_consensus_516706_518142 or gnl_DSMZ_unitig_0_quiver_consensus_912892_911357 | -
fatty-acid--CoA ligase (Iso-C17:0) | ATP + CoA + fa11 => PPi + AMP + Iso-C17:0 CoA | cytosol | 6.2.1.2, 6.2.1.3 | gnl_DSMZ_unitig_0_quiver_consensus_1211454_1209952 or gnl_DSMZ_unitig_0_quiver_consensus_3286483_3284906 or gnl_DSMZ_unitig_0_quiver_consensus_3289985_3288405 or gnl_DSMZ_unitig_0_quiver_consensus_516706_518142 or gnl_DSMZ_unitig_0_quiver_consensus_912892_911357 | -
acyl coa transferase (c18:1(c9)) | ATP + CoA + Oleate => PPi + H+ + AMP + cis-octadec-9-enoyl-coa | cytosol | 6.2.1.2, 6.2.1.3 | gnl_DSMZ_unitig_0_quiver_consensus_1211454_1209952 or gnl_DSMZ_unitig_0_quiver_consensus_3286483_3284906 or gnl_DSMZ_unitig_0_quiver_consensus_3289985_3288405 or gnl_DSMZ_unitig_0_quiver_consensus_516706_518142 or gnl_DSMZ_unitig_0_quiver_consensus_912892_911357 | -
b-ketoacyl synthetase (Iso-C14:0) | 12 H+ + 8 NADPH + 4 Malonyl-acyl-carrierprotein- + Iso-C6:0 ACP => 4 H2O + 4 CO2 + 8 NADP + 4 ACP + Iso-C14:0 ACP | cytosol | 2.3.1.179, 2.3.1.41 | gnl_DSMZ_unitig_0_quiver_consensus_1952090_1953304 | -
b-ketoacyl synthetase (Iso-C15:0) | 12 H+ + 8 NADPH + 4 Malonyl-acyl-carrierprotein- + Iso-C7:0 ACP => 4 H2O + 4 CO2 + 8 NADP + 4 ACP + iso-C15:0 ACP | cytosol | 2.3.1.179, 2.3.1.41 | gnl_DSMZ_unitig_0_quiver_consensus_1952090_1953304 | -
b-ketoacyl synthetase (C15:0) | 15 H+ + 10 NADPH + 5 Malonyl-acyl-carrierprotein- + Fatty Acid (n-C5:0 ACP) => 5 H2O + 5 CO2 + 10 NADP + 5 ACP + pentadecanoyl-ACP (n-C15:0ACP) | cytosol | 2.3.1.179, 2.3.1.41 | gnl_DSMZ_unitig_0_quiver_consensus_1952090_1953304 | -
b-ketoacyl synthetase (Iso-C16:0) | 15 H+ + 10 NADPH + 5 Malonyl-acyl-carrierprotein- + Iso-C6:0 ACP => 5 H2O + 5 CO2 + 10 NADP + 5 ACP + Iso-C16:0 ACP | cytosol | 2.3.1.179, 2.3.1.41 | gnl_DSMZ_unitig_0_quiver_consensus_1952090_1953304 | -
b-ketoacyl synthetase (C17:0) | 18 H+ + 12 NADPH + 6 Malonyl-acyl-carrierprotein- + Fatty Acid (n-C5:0 ACP) => 6 H2O + 6 CO2 + 12 NADP + 6 ACP + heptadecanoyl-ACP (n-C17:0ACP) | cytosol | 2.3.1.179, 2.3.1.41 | gnl_DSMZ_unitig_0_quiver_consensus_1952090_1953304 | -
MALONYL-ACPDECARBOX-RXN | H+ + Malonyl-acyl-carrierprotein- => CO2 + Acetyl-ACP | cytosol | 2.3.1.179, 2.3.1.41 | gnl_DSMZ_unitig_0_quiver_consensus_1952090_1953304 | -
Acyl-[acyl-carrier-protein]:malonyl-[acyl-carrier-protein] C-acyltransferase (decarboxylating) | H+ + Malonyl-acyl-carrierprotein- + Acetyl-ACP => CO2 + Acetoacetyl-ACP + ACP | cytosol | 2.3.1.86 | gnl_DSMZ_unitig_0_quiver_consensus_1211454_1209952 or gnl_DSMZ_unitig_0_quiver_consensus_1603439_1601883 or gnl_DSMZ_unitig_0_quiver_consensus_1950703_1951665 or gnl_DSMZ_unitig_0_quiver_consensus_1952090_1953304 or gnl_DSMZ_unitig_0_quiver_consensus_230616_232151 or gnl_DSMZ_unitig_0_quiver_consensus_2468407_2469864 or gnl_DSMZ_unitig_0_quiver_consensus_3286444_3284924 or gnl_DSMZ_unitig_0_quiver_consensus_3290006_3288423 or gnl_DSMZ_unitig_0_quiver_consensus_516676_518130 or gnl_DSMZ_unitig_0_quiver_consensus_912853_911351 | -

Subsystem: palmitate biosynthesis II (type II fatty acid synthase)